KBase model GCF_000195735.1: Nicotinate and nicotinamide metabolism
Organism: Rickettsia prowazekii str. Madrid E
7 reactions and 4 genes.
The model file names no subsystems; reactions are grouped by the subsystem or pathway that their identifiers have in BiGG, VMH, KEGG or MetaCyc, so a group may be only a fragment of its pathway.

1. NADPH:NAD+ oxidoreductase (B-specific), EC 1.6.1.1, 1.6.1.2, 1.6.1.3
   NAD + NADPH <=> NADH + NADP  (cytosol)
   Genes: (RP863 and RP862) or RP074

2. ATP:NAD+ 2'-phosphotransferase, EC 2.7.1.23
   ATP + NAD <=> NADP + ADP + H+  (cytosol)
   Genes: RP440

3. Nicotinate D-ribonucleotide:diphosphate phosphoribosyltransferase, EC 2.4.2.11
   PRPP + Niacin => PPi + Nicotinate ribonucleotide  (cytosol)

4. ATP:nicotinamide-nucleotide adenylyltransferase, EC 2.7.7.1, 2.7.7.18
   ATP + Nicotinate ribonucleotide => PPi + Deamido-NAD  (cytosol)

5. deamido-NAD+:ammonia ligase (AMP-forming), EC 6.3.1.5, 6.3.5.1
   ATP + NH3 + Deamido-NAD => NAD + PPi + AMP + 2 H+  (cytosol)

6. glycerone phosphate:iminosuccinate alkyltransferase (cyclizing), EC 2.5.1.72
   Glycerone-phosphate + Iminoaspartate => 2 H2O + Phosphate + Quinolinate  (cytosol)

7. Nicotinate-nucleotide:pyrophosphate phosphoribosyltransferase (carboxylating), EC 2.4.2.19
   H+ + PRPP + Quinolinate => CO2 + PPi + Nicotinate ribonucleotide  (cytosol)